Porphyrin and chlorophyll metabolism in [Clostridium] scindens 2 (metagenomic species pangenome msp_0109)
Subsystem of Gut microbiome atlas model msp_0109, a genome-scale metabolic model of [Clostridium] scindens 2 (metagenomic species pangenome msp_0109). It holds 43 reactions.
The model file names no subsystems; reactions are grouped by the subsystem or pathway that their identifiers have in BiGG, VMH, KEGG or MetaCyc, so a group may be only a fragment of its pathway.

reaction | equation | compartment | EC | gene rule | PMID
5-Aminolevulinate hydro-lyase(adding 5-aminolevulinate and | 2 5-Aminolevulinate → 2 H2O + H+ + Porphobilinogen | cytosol | 4.2.1.24 | - | -
Porphobilinogen ammonia-lyase (polymerizing) | H2O + 4 Porphobilinogen → 4 NH3 + Hydroxymethylbilane | cytosol | 2.5.1.61, 4.3.1.8 | - | -
Hydroxymethylbilane hydro-lyase(cyclizing) | Hydroxymethylbilane ⇌ H2O + UroporphyrinogenIII | cytosol | 4.2.1.75 | - | -
S-Adenosyl-L-methionine:uroporphyrin-III C-methyltransferase | 2 S-Adenosyl-L-methionine + UroporphyrinogenIII ⇌ 2 S-Adenosyl-homocysteine + 2 H+ + Precorrin 2 | cytosol | 2.1.1.107 | - | -
S-Adenosyl-L-methionine:precorrin-4 C20-methyltransferase | S-Adenosyl-L-methionine + H+ + Precorrin 2 ⇌ S-Adenosyl-homocysteine + Precorrin 3A | cytosol | 2.1.1.130 | - | -
S-Adenosyl-L-methionine:1-precorrin-6Y C5,15-methyltransferase | 2 S-Adenosyl-L-methionine + Precorrin 6B ⇌ CO2 + 2 S-Adenosyl-homocysteine + 2 H+ + Precorrin 8 | cytosol | 2.1.1.132 | - | -
S-Adenosyl-L-methionine:precorrin-3B C17-methyltransferase | S-Adenosyl-L-methionine + Precorrin 3B ⇌ S-Adenosyl-homocysteine + 2 H+ + Precorrin 4 | cytosol | 2.1.1.131 | - | -
S-adenosyl-L-methionine:precorrin-4 C11 methyltransferase | S-Adenosyl-L-methionine + Precorrin 4 ⇌ S-Adenosyl-homocysteine + H+ + Precorrin 5 | cytosol | 2.1.1.133 | - | -
precorrin-3B C17-methyltransferase | S-Adenosyl-L-methionine + Cobalt-precorrin 3 ⇌ S-Adenosyl-homocysteine + H+ + Cobalt-precorrin 4 | cytosol | 2.1.1.131 | - | -
cobalt-precorrin-4 methyltransferase | S-Adenosyl-L-methionine + Cobalt-precorrin 4 ⇌ S-Adenosyl-homocysteine + Cobalt-precorrin 5 | cytosol | 2.1.1.133 | - | -
rxn07587 | S-Adenosyl-homocysteine + H+ + Cobalt-precorrin 6 → S-Adenosyl-L-methionine + Cobalt-precorrin 5B | cytosol | 2.1.1.195 | - | -
coproporphyrinogen-III:S-adenosyl-L-methionine | 2 S-Adenosyl-L-methionine + CoproporphyrinogenIII ⇌ 2 CO2 + 2 L-Methionine + ProtoporphyrinogenIX + 2 5'-Deoxyadenosine | cytosol | 1.3.99.22 | - | -
S-adenosyl-L-methionine:cobalt-factor-II C20-methyltransferase | S-Adenosyl-L-methionine + Cobalt-precorrin 2 ⇌ S-Adenosyl-homocysteine + Cobalt-factor III | cytosol | 2.1.1.151 | - | -
rxn07586 | H+ + Acetaldehyde + Cobalt-precorrin 5B → H2O + Cobalt-precorrin 5 | cytosol | 3.7.1.12 | - | -
Precorrin 8X 11,12-methylmutase | H+ + Precorrin 8 ⇌ Hydrogenobyrinate | cytosol | 5.4.1.2 | - | -
rxn06887 | 2 H2O + 2 ATP + 2 L-Glutamine + Hydrogenobyrinate ⇌ 2 ADP + 2 Phosphate + 2 L-Glutamate + 2 H+ + Hydrogenobyrinate diamide | cytosol | 6.3.5.9 | - | -
adenosylcobyric acid synthase (glutamine-hydrolysing) | 4 H2O + 4 ATP + 4 L-Glutamine + Adenosyl cobyrinate diamide ⇌ 4 ADP + 4 Phosphate + 4 L-Glutamate + 4 H+ + Adenosylcobyric acid | cytosol | 6.3.5.10 | - | -
L-Glutamate:tRNA(Glu) ligase (AMP-forming) | ATP + L-Glutamate + H+ + tRNA-Glu → PPi + AMP + L-Glutamyl-tRNA-Glu | cytosol | 6.1.1.17, 6.1.1.24 | - | -
L-glutamate-semialdehyde: NADP+ | NADPH + H+ + L-Glutamyl-tRNA-Glu ⇌ NADP + L-Glutamate1-semialdehyde + tRNA-Glu | cytosol | 1.2.1.70 | - | -
(S)-4-Amino-5-oxopentanoate 4,5-aminomutase | 5-Aminolevulinate ⇌ L-Glutamate1-semialdehyde | cytosol | 5.4.3.8 | - | -
rxn06979 | 2 H2O + 2 ATP + 2 L-Glutamine + Cobyrinate ⇌ 2 ADP + 2 Phosphate + 2 L-Glutamate + 2 H+ + Cob(II)yrinate diamide | cytosol | 6.3.1.- | - | -
adenosylcobyric acid:(R)-1-aminopropan-2-yl phosphate ligase | ATP + (R)-1-Aminopropan-2-yl phosphate + Adenosylcobyric acid ⇌ ADP + Phosphate + 2 H+ + Adenosyl cobinamide phosphate | cytosol | 6.3.1.10 | - | -
Adenosyl cobinamide kinase | ADP + H+ + Adenosyl cobinamide phosphate → ATP + Adenosyl cobinamide | cytosol | 2.7.1.156 | - | -
ATP:cobinamide Cobeta-adenosyltransferase | Triphosphate + Adenosyl cobinamide → ATP + Cobinamide | cytosol | 2.5.1.17 | - | -
adenosylcobyric acid:(R)-1-aminopropan-2-ol ligase (ADP-forming) | ADP + Phosphate + H+ + Adenosyl cobinamide → ATP + 1-Aminopropan-2-ol + Adenosylcobyric acid | cytosol | 6.3.1.10 | - | -
Adenosyl cobinamide phosphate guanyltransferase | GTP + H+ + Adenosyl cobinamide phosphate ⇌ PPi + Adenosylcobinamide-GDP | cytosol | 2.7.7.62 | - | -
Adenosylcobalamin 5'-phosphate synthase | alpha-Ribazole + Adenosylcobinamide-GDP ⇌ GMP + Calomide | cytosol | 2.7.8.26 | - | -
cob(I)alamin adenosyltransferase | ATP + Cbl ⇌ Calomide + Triphosphate | cytosol | 2.5.1.17 | - | -
ATP:cob(I)yrinic acid-a,c-diamide Cobeta-adenosyltransferase | Triphosphate + Adenosyl cobyrinate diamide → ATP + Cob(I)yrinate diamide | cytosol | 2.5.1.17 | - | -
rxn04413 | GDP + H+ + Adenosyl cobinamide phosphate → GTP + Adenosyl cobinamide | cytosol | 2.7.1.156 | - | -
Uroporphyrinogen-III carboxy-lyase | 4 H+ + UroporphyrinogenIII ⇌ 4 CO2 + CoproporphyrinogenIII | cytosol | 4.1.1.37 | - | -
S-Adenosyl-L-methionine:uroporphyrin-III C-methyltransferase | 2 H+ + Siroheme → Sirohydrochlorin + Fe2+ | cytosol | 4.99.1.4 | - | -
S-Adenosyl-L-methionine:uroporphyrin-III C-methyltransferase | NADH + H+ + Sirohydrochlorin → NAD + Precorrin 2 | cytosol | 1.3.1.76, 2.1.1.107 | - | -
Fe(II):oxygen oxidoreductase | O2 + 4 H+ + 4 Fe2+ → 2 H2O + 4 fe3 | cytosol | 1.16.3.1 | - | -
Protoporphyrin ferro-lyase | Protoporphyrin + Fe2+ → Heme + 2 H+ | cytosol | 4.99.1.1 | - | -
Nicotinate-nucleotide:dimethylbenzimidazole | Nicotinate ribonucleotide + Dimethylbenzimidazole ⇌ H+ + Niacin + alpha-Ribazole 5'-phosphate | cytosol | 2.4.2.21 | - | -
alpha-ribazole 5-phosphate phosphatase | H2O + alpha-Ribazole 5'-phosphate → Phosphate + H+ + alpha-Ribazole | cytosol | 3.1.3.73 | - | -
Uroporphyrinogen I carboxy-lyase | 4 H+ + UroporphyrinogenI ⇌ 4 CO2 + CoproporphyrinogenI | cytosol | 4.1.1.37 | - | -
precorrin-6Y:NADP+ oxidoreductase | NADP + Precorrin 6B ⇌ NADPH + H+ + Precorrin 6A | cytosol | 1.3.1.54 | - | -
sirohydrochlorin cobalt-lyase | Cobalt-precorrin 2 → 2 H+ + Co2+ + Sirohydrochlorin | cytosol | 4.99.1.3 | - | -
precorrin-6A reductase | NADPH + H+ + Cobalt-precorrin 6 ⇌ NADP + Cobalt-precorrin 6B | cytosol | 1.3.1.54 | - | -
precorrin-8X methylmutase | Cobalt-precorrin 8 ⇌ Cobyrinate | cytosol | 5.4.1.2 | - | -
L-threonine-O-3-phosphate carboxy-lyase | H+ + L-Threonine phosphate → CO2 + (R)-1-Aminopropan-2-yl phosphate | cytosol | 4.1.1.81 | - | -